Pathway: Degradation of aromatic compounds - Thiothrix litoralis
KEGG pathway tlo01220
Organism: Thiothrix litoralis (Prokaryotes > Bacteria > other Gammaproteobacteria > Thiothrix)
The steps and any description are KEGG's general ones. This genome's genes are matched to them by orthology.
Only part of this genome's gene assignments is listed here.
Class: Pathway map

Microorganisms are known to be capable of degrading diverse chemical substances including man-made chemicals in the environment that are mostly aromatic compounds. This diagram illustrates combination patterns of reaction modules for biodegradation of aromatic compounds, consisting of three main types of ring dihydroxylation modules, followed by meta- or ortho-cleavage modules, together with an optional preprocessing module for converting methyl group to carboxyl group on the aromatic ring.

Reactions:
  2-Hydroxymuconate <=> gamma-Oxalocrotonate (R03966, EC 5.3.2.6). Catalysed by 4-oxalocrotonate tautomerase: J9253_12330.
  4-Hydroxy-2-oxopentanoate => Pyruvate + Acetaldehyde. Acetaldehyde + Pyruvate <=> 4-Hydroxy-2-oxopentanoate (R00750, EC 4.1.3.39). Catalysed by 4-hydroxy 2-oxovalerate aldolase: J9253_15850.
  2-Hydroxy-5-methyl-cis,cis-muconate <=> 2-Oxo-5-methyl-cis-muconate (R05389, EC 5.3.2.6). Catalysed by 4-oxalocrotonate tautomerase: J9253_12330.
  trans-Cinnamate => cis-3-(3-Carboxyethenyl)-3,5-cyclohexadiene-1,2-diol. trans-Cinnamate + Oxygen + NADH + H+ <=> cis-3-(3-Carboxyethenyl)-3,5-cyclohexadiene-1,2-diol + NAD+ (R06783, EC 1.14.12.19). Catalysed by 3-phenylpropionate/trans-cinnamate dioxygenase ferredoxin component: J9253_13950.
  p-Cumate => cis-2,3-Dihydroxy-2,3-dihydro-p-cumate. p-Cumate + Oxygen + NADH + H+ <=> cis-2,3-Dihydroxy-2,3-dihydro-p-cumate + NAD+ (R05247, EC 1.14.12.25). Catalysed by p-cumate 2,3-dioxygenase subunit alpha: J9253_01265; p-cumate 2,3-dioxygenase subunit beta: J9253_01270.
  Phenol => 4-Hydroxybenzoate. 4-Hydroxybenzoate <=> Phenol + CO2 (R01238, EC 4.1.1.61). Catalysed by flavin prenyltransferase: J9253_01860.
  Phenylpropanoate => cis-3-(Carboxy-ethyl)-3,5-cyclo-hexadiene-1,2-diol. Phenylpropanoate + Oxygen + NADH + H+ <=> cis-3-(Carboxy-ethyl)-3,5-cyclo-hexadiene-1,2-diol + NAD+ (R06782, EC 1.14.12.19). Catalysed by 3-phenylpropionate/trans-cinnamate dioxygenase ferredoxin component: J9253_13950.
